metaCycRxns (SysBioChalmers/RAVEN): daphnetin modification
Organism: an organism or community that the file does not name
4 reactions.

reaction | equation | compartment | EC | gene rule | PMID
daphnin transglucosylase (8-O-glucosyltransferase activity) | Daphnetin + D-Glucose → 7-hydroxy-8-[(2S,3R,4S,5S,6R)-3,4,5-trihydroxy-6-(hydroxymethyl)oxan-2-yl]oxychromen-2-one + H2O | several | - | - | -
RXN-13452 | UDP-glucose + Daphnetin → 3-O-beta-D-glucosyl-daphnetin + H+ + UDP | several | 2.4.1.91 | - | 18487633
hydroxycinnamte 4-beta-glucosyltransferase | UDP-glucose + Daphnetin → 4-O- beta -D-glucosyl-daphnetin + H+ + UDP | several | 2.4.1.126 | - | -
RXN-13448 | Daphnetin + S-Adenosyl-L-methionine → S-Adenosyl-homocysteine + 7-hydroxy-8-methoxychromen-2-one + H+ | several | - | - | 12480941